Vitamins and Cofactor Biosynthesis in an organism or community that the file does not name
Subsystem of ModelinRefCondition_dgdg183_9_12_15_c (bgoli/cbmpy-dev), a genome-scale metabolic model of an organism or community that the file does not name. It holds 4 reactions.
The model file names no subsystems; reactions are grouped by the subsystem or pathway that their identifiers have in BiGG, VMH, KEGG or MetaCyc, so a group may be only a fragment of its pathway.

reaction | equation | compartment | EC | gene rule | PMID
CYRDAR: cob(II)yrinic acid a,c-diamide reductase | NADH + 2 Cob(II)yrinate a,c diamide -> H+ + NAD+ + 2 Cob(I)yrinate a,c diamide | cytosol | - | - | -
PPNCL: phosphopantothenate-cysteine ligase | CTP + L-Cysteine + D-4'-Phosphopantothenate -> H+ + Phosphate + CDP + N-((R)-4-Phosphopantothenoyl)-L-cysteine | cytosol | 6.3.2.5 | - | -
ADCPS2: adenosylcobinamide-phosphate synthase | ATP + Adenosyl cobyrinate hexaamide, Adenosylcobyric acid + D-1-Aminopropan-2-ol O-phosphate -> ADP + H+ + Adenosyl cobinamide phosphate + Phosphate | cytosol | 6.3.1.10 | - | -
ADCPS1: adenosylcobinamide-phosphate synthase | ATP + Adenosyl cobyrinate hexaamide, Adenosylcobyric acid + 1-Aminopropan-2-ol -> ADP + H+ + Phosphate + Adenosyl cobinamide | cytosol | 6.3.1.10 | - | -